Drug metabolism - other enzymes in an organism that the file does not name
Subsystem of ecKmarx (ecModels, model), a genome-scale metabolic model of an organism that the file does not name. It holds 7 reactions and 3 genes.

1. 5,6-dihydro-5-fluorouracil amidohydrolase (r_1095), EC 3.5.2.2
   5,6-dihydro-5-fluorouracil + H2O → alpha-fluoro-beta-ureidopropionic acid  (cytoplasm)
   Genes: PYD2

2. ATP:5-fluorouridine 5'-phosphotransferase (arm) (arm_r_1096)
   5-fluorouridine + ATP → pmet_r_1096  (cytoplasm)
   Genes: DAS2 or URK1

3. ATP:5-fluorouridine 5'-phosphotransferase (No1) (r_1096No1)
   8.6806e-05 prot_W0TCY7 + pmet_r_1096 → 5-fluorouridine monophosphate + ADP + H+  (cytoplasm)
   Genes: DAS2

4. ATP:5-fluorouridine 5'-phosphotransferase (reversible) (arm) (arm_r_1096_REV)
   5-fluorouridine monophosphate + ADP + H+ → pmet_r_1096_REV  (cytoplasm)
   Genes: DAS2 or URK1

5. ATP:5-fluorouridine 5'-phosphotransferase (reversible) (No1) (r_1096_REVNo1)
   8.6806e-05 prot_W0TCY7 + pmet_r_1096_REV → 5-fluorouridine + ATP  (cytoplasm)
   Genes: DAS2

6. ATP:5-fluorouridine 5'-phosphotransferase (reversible) (No2) (r_1096_REVNo2)
   8.6806e-05 prot_W0TEH1 + pmet_r_1096_REV → 5-fluorouridine + ATP  (cytoplasm)
   Genes: URK1

7. ATP:5-fluorouridine 5'-phosphotransferase (No2) (r_1096No2)
   8.6806e-05 prot_W0TEH1 + pmet_r_1096 → 5-fluorouridine monophosphate + ADP + H+  (cytoplasm)
   Genes: URK1